One subsystem of AGORA2 Escherichia coli KTE112, a genome-scale metabolic model of Escherichia coli KTE112, version 2.01: 20 reactions and 17 genes.

reaction | equation | compartment | EC | gene rule | PMID
1-deoxy-D-xylulose 5-phosphate synthase | Glyceraldehyde 3-phosphate + proton + Pyruvate => Carbon dioxide + 1-deoxy-D-xylulose 5-phosphate | cytosol | 4.1.3.37 | 1169376.3.489.peg | -
1-deoxy-D-xylulose reductoisomerase, reversible | 1-deoxy-D-xylulose 5-phosphate + proton + Nicotinamide adenine dinucleotide phosphate - reduced <=> 2-C-methyl-D-erythritol 4-phosphate + Nicotinamide adenine dinucleotide phosphate | cytosol | 1.1.1.267 | WIC_RS23650 or WP_000811923.1 | -
2-C-methyl-D-erythritol 4-phosphate cytidylyltransferase | 2-C-methyl-D-erythritol 4-phosphate + CTP + proton => 4-(cytidine 5-diphospho)-2-C-methyl-D-erythritol + Diphosphate | cytosol | 2.7.7.60 | WIC_RS09760 or WP_000246159.1 | -
4-(cytidine 5-diphospho)-2-C-methyl-D-erythritol kinase | 4-(cytidine 5-diphospho)-2-C-methyl-D-erythritol + ATP => 2-phospho-4-(cytidine 5-diphospho)-2-C-methyl-D-erythritol + ADP + proton | cytosol | 2.7.1.148 | WIC_RS17985 | -
2-C-methyl-D-erythritol 2,4-cyclodiphosphate synthase | 2-phospho-4-(cytidine 5-diphospho)-2-C-methyl-D-erythritol => 2-C-methyl-D-erythritol 2,4-cyclodiphosphate + CMP | cytosol | 4.6.1.12 | WP_001219242.1 or WIC_RS09765 | -
2C-methyl-D-erythritol 2,4 cyclodiphosphate dehydratase | 2-C-methyl-D-erythritol 2,4-cyclodiphosphate + Nicotinamide adenine dinucleotide - reduced => 1-hydroxy-2-methyl-2-(E)-butenyl 4-diphosphate + Water + Nicotinamide adenine dinucleotide | cytosol | 1.17.7.1 | WIC_RS10825 | -
1-hydroxy-2-methyl-2-(E)-butenyl 4-diphosphate reductase (dmpp) | 1-hydroxy-2-methyl-2-(E)-butenyl 4-diphosphate + proton + Nicotinamide adenine dinucleotide - reduced => Dimethylallyl diphosphate + Water + Nicotinamide adenine dinucleotide | cytosol | 1.17.1.2 | WIC_RS24350 or WP_001166395.1 | -
Dimethylallyl-diphosphate:aspulvinone-E dimethylallyltransferase | Aspulvinone E + 2 Dimethylallyl diphosphate <=> Aspulvinone H + 2 Diphosphate | cytosol | - | WIC_RS02955 | -
4-hydroxy-3-methylbut-2-enyl diphosphate reductase (NADP), reversible | 1-hydroxy-2-methyl-2-(E)-butenyl 4-diphosphate + proton + Nicotinamide adenine dinucleotide phosphate - reduced <=> Dimethylallyl diphosphate + Water + Nicotinamide adenine dinucleotide phosphate | cytosol | 1.17.1.2 | WIC_RS24350 or WP_001166395.1 | -
dimethylallyl-diphosphate:leachianone-G 2-dimethylallyltransferase | Dimethylallyl diphosphate + Leachianone G <=> Diphosphate + Sophoraflavanone G | cytosol | - | WIC_RS02190 | -
dimethylallyl-diphosphate:naringenin 8-dimethylallyltransferase | Dimethylallyl diphosphate + Naringenin <=> Flavaprenin + Diphosphate | cytosol | - | WIC_RS03515 | -
1-hydroxy-2-methyl-2-(E)-butenyl 4-diphosphate reductase (ipdp) | 1-hydroxy-2-methyl-2-(E)-butenyl 4-diphosphate + proton + Nicotinamide adenine dinucleotide - reduced => Water + Isopentenyl diphosphate + Nicotinamide adenine dinucleotide | cytosol | 1.17.1.2 | WP_001166395.1 or WIC_RS24350 | -
geranylgeranyltranstransferase | 2-trans,6-trans,10-trans-geranylgeranyl diphosphate(3-) + Isopentenyl diphosphate => all-trans-Pentaprenyl diphosphate + Diphosphate | cytosol | 2.5.1.81 | WP_001047344.1 or WIC_RS07260 | -
trans-pentaprenyltranstransferase | Isopentenyl diphosphate + all-trans-Pentaprenyl diphosphate => all-trans-Hexaprenyl diphosphate + Diphosphate | cytosol | 2.5.1.90 | WIC_RS07260 or WP_001047344.1 | -
trans-hexaprenyltranstransferase | all-trans-Hexaprenyl diphosphate + Isopentenyl diphosphate => all-trans-Heptaprenyl diphosphate + Diphosphate | cytosol | 2.5.1.30 | WIC_RS07260 or WP_001047344.1 | -
all-trans-Heptaprenyltransferase | all-trans-Heptaprenyl diphosphate + Isopentenyl diphosphate => all-trans-Octaprenyl diphosphate + Diphosphate | cytosol | 2.5.1.90 | WIC_RS07260 or WP_001047344.1 | -
prenyl transferase | Farnesyl diphosphate + 4 Isopentenyl diphosphate => all-trans-Heptaprenyl diphosphate + 4 Diphosphate | cytosol | 2.5.1.30 | - | -
isopentenyl-diphosphateNAD(P)+ oxidoreductase | 1-hydroxy-2-methyl-2-(E)-butenyl 4-diphosphate + proton + Nicotinamide adenine dinucleotide phosphate - reduced => Water + Isopentenyl diphosphate + Nicotinamide adenine dinucleotide phosphate | cytosol | 1.17.1.2 | WP_001166395.1 or WIC_RS24350 | -
S-prenyl-L-cysteine:oxygen oxidoreductase | Water + O2 + Prenyl-L-cysteine => L-cysteine + Hydrogen peroxide + Prenal | cytosol | - | WP_001295196.1 | -
solanesyl-diphosphate:4-hydroxybenzoate nonaprenyltransferase | 4-hydroxybenzoate + all-trans-Nonaprenyl diphosphate; solanesyl diphosphate <=> Nonaprenyl-4-hydroxybenzoate + Diphosphate | cytosol | - | WIC_RS02955 | -

Subsystem: Terpenoid backbone biosynthesis